AGORA2 Enterococcus faecalis B3286, a genome-scale metabolic model of Enterococcus faecalis B3286: subsystems with one or two reactions

Benzoate degradation
1. 4-oxalocrotonate tautomerase, EC 5.3.2.6
   2-Hydroxymuconate <-> 4-Oxalocrotonate  (cytosol)
   Genes: SQ1_RS17575
2. 4-carboxymuconolactone decarboxylase, EC 4.1.1.44
   2-Carboxy-2,5-dihydro-5-oxofuran-2-acetate + H+ -> 5-Oxo-4,5-dihydrofuran-2-acetate + CO2  (cytosol)
   Genes: SQ1_RS18430

Vitamin B6 metabolism
1. 4-Hydroxy-L-threonine synthase, EC 4.2.3.1
   H2O + O-Phospho-4-hydroxy-L-threonine -> 4-Hydroxy-L-threonine + phosphate  (cytosol)
   Genes: SQ1_RS15680
2. Pyridoxal Kinase, EC 2.7.1.35
   ATP + Pyridoxal -> ADP + H+ + Pyridoxal 5-phosphate  (cytosol)

Aminobenzoate degradation
1. 4-Nitrophenyl phosphate phosphohydrolase, EC 3.1.3.1, 3.1.3.2, 3.1.3.41
   4-nitrophenyl phosphate(2-) + H2O -> H+ + phosphate + 4-Hydroxynitrobenzene, p-Nitrophenol  (cytosol)
   Genes: SQ1_RS18680

Ascorbate and aldarate metabolism
1. L-ascorbate 6-phosphate lactonase, EC 3.1.1.-
   L-ascorbate-6-phosphate + H2O -> 3-keto-L-gulonate-6-phosphate + H+  (cytosol)
   Genes: SQ1_RS09725

Beta-alanine metabolism
1. Aspartate 1-Decarboxylase, EC 4.1.1.11, 4.1.1.15
   L-aspartate + H+ -> beta-alanine + CO2  (cytosol)
   Genes: 1157397.3.1838.peg

Biotin metabolism
1. biotin-carboxyl-carrier-protein:carbon-dioxide ligase (ADP-forming)
   Holocarboxylase (biotin covalent bound to Lys residue of apoC) + ATP + Bicarbonate -> ADP + Carboxybiotin-carboxyl-carrier protein + H+ + phosphate  (cytosol)
   Genes: SQ1_RS17670 and SQ1_RS19920 and unknown gene and SQ1_RS17660

Nucleotide sugar metabolism
1. Glucose-1-Phosphate Thymidylyltransferase, EC 2.7.7.24
   dTTP + D-Glucose 1-phosphate + H+ -> dTDP-glucose(2-) + Diphosphate  (cytosol)
   Genes: SQ1_RS14850
2. DTDPglucose 4, 6-Dehydratase, EC 4.2.1.46
   dTDP-glucose(2-) -> dTDP-4-dehydro-6-deoxy-alpha-D-glucose(2-) + H2O  (cytosol)
   Genes: SQ1_RS14840 or SQ1_RS14755

Heparan sulfate degradation
1. B-galactosidase (Lactulose)
   H2O + Lactulose -> D-Fructose + D-Galactose  (cytosol)
   Genes: 1157397.3.1832_15.peg or 1157397.3.2549_12.peg or 1157397.3.842_15.peg

tRNA Charging
1. glutamyl-tRNA reductase, EC 1.2.1.70
   L-Glutamyl-tRNA(Glu) + H+ + NADPH -> L-Glutamate 1-semialdehyde + NADP+ + tRNA (Glu)  (cytosol)
2. Glutamyl-tRNA synthetase, EC 6.1.1.17
   ATP + L-glutamate + tRNA (Glu) -> AMP + L-Glutamyl-tRNA(Glu) + Diphosphate  (cytosol)
   Genes: SQ1_RS04440

Tetrahydrobiopterin metabolism
1. GTP Cyclohydrolase I, EC 3.5.4.16
   GTP + H2O -> 7,8-dihydroneopterin 3-triphosphate(4-) + Formate + H+  (cytosol)
   Genes: 1157397.3.3170_1.peg

Miscellaneous
1. Carboxylic Acid Dissociation, EC 4.2.1.1
   CO2 + H2O <-> H+ + Bicarbonate  (cytosol)

Selenoamino acid metabolism
1. Cystathionine Gamma-Lyase, EC 4.4.1.1
   H2O + selenomethionine <-> 2-Oxobutanoate + Methaneselenol + Ammonium  (cytosol)
   Genes: 1157397.3.331.peg
2. Selenophosphate Synthase, EC 2.7.9.3
   ATP + H2O + Selenide -> AMP + phosphate + Selenophosphate  (cytosol)
   Genes: SQ1_RS16210

Biosynthesis of siderophore group nonribosomal peptides
1. isochorismatase, EC 3.3.2.1
   H2O + Isochorismate -> 2,3-Dihydro-2,3-dihydroxybenzoate + Pyruvate  (cytosol)
   Genes: SQ1_RS19245

Unassigned
1. Oxaloacetate Decarboxylase, EC 1.1.1.38, 1.1.1.40, 4.1.1.-, 4.1.1.3
   H+ + Oxaloacetate -> CO2 + Pyruvate  (cytosol)
   Genes: SQ1_RS04160 or SQ1_RS04200 or SQ1_RS04195 or SQ1_RS04155
2. ATP:(R)-Glycerate 3-Phosphotransferase Ec:2.7.1.31
   ATP + D-glycerate -> 3-Phospho-D-glycerate + ADP + H+  (cytosol)
   Genes: SQ1_RS16570

Oxidative phosphorylation
1. Inorganic Diphosphatase, EC 3.6.1.1
   H2O + Diphosphate -> H+ + 2 phosphate  (cytosol)
   Genes: SQ1_RS12075

Lipoate metabolism
1. RE1944, EC 2.3.1.65
   ATP + Lipoate <-> lipoyl-AMP(1-) + Diphosphate  (cytosol)
   Genes: SQ1_RS17010 or SQ1_RS07370

Lipopolysaccharide biosynthesis
1. dTDP-4-dehydrorhamnose reductase, reversible, EC 1.1.1.133
   dTDP-4-dehydro-6-deoxy-L-mannose(2-) + H+ + NADPH <-> dTDP-L-rhamnose + NADP+  (cytosol)
   Genes: SQ1_RS14835

Others
1. Peptide-methionine thioredoxin-disulfide S-oxidoreductase
   H2O + Peptide-L-methionine + Oxidized thioredoxin <-> Peptide-L-methionine (R)-S-oxide + Reduced thioredoxin  (cytosol)
   Genes: SQ1_RS19575

Sulfur metabolism
1. Thioredoxin reductase (EC 1.8.1.9)
   H+ + NADPH + Oxidized thioredoxin <-> NADP+ + Reduced thioredoxin  (cytosol)
   Genes: SQ1_RS10770 or SQ1_RS18000